One subsystem of Lucifera_butyrica_MS2 (morganerobert/Lucifera-Butyrica-GEM), a genome-scale metabolic model of an organism or community that the file does not name: 3 reactions and 1 gene.
The model file names no subsystems; reactions are grouped by the subsystem or pathway that their identifiers have in BiGG, VMH, KEGG or MetaCyc, so a group may be only a fragment of its pathway.

1. (S)-Lactate:ferricytochrome-c 2-oxidoreductase, EC 1.1.2.3
   2 Cytochrome c3+ + L-Lactate <=> Pyruvate + 2 H+ + 2 Cytochrome c2+  (cytosol)
   Genes: LUCIF_RS01765

2. phosphate:oxaloacetate carboxy-lyase (adding phosphate;phosphoenolpyruvate-forming), EC 4.1.1.31
   Phosphate + Oxaloacetate + H+ => H2O + CO2 + Phosphoenolpyruvate  (cytosol)

3. diphosphate:acetate phosphotransferase, EC 2.7.2.12
   PPi + Acetate => Phosphate + Acetylphosphate  (cytosol)

Subsystem: Pyruvate metabolism